Cardiolipin Biosynthesis CL(16:1(11Z)/16:1(11Z)/18:0/20:1(11Z)) (SMP0011803, PW012661)

Organism: Saccharomyces cerevisiae
Category: Metabolic

Reactions
1. Hydrogen Ion + Glycerone phosphate + NADPH => NADP + Glycerol 3-phosphate
2. (2E)-Hexadecenoyl-CoA + Glycerol 3-phosphate => Coenzyme A + 1-palmitoylglycerol 3-phosphate; catalysed by Glycerol-3-phosphate O-acyltransferase (GPT2, SCT1)
3. Palmityl-CoA + 1-palmitoylglycerol 3-phosphate => Coenzyme A + PA(16:1(11Z)/16:1(11Z)); catalysed by oleoyl-CoA: lysophosphatidate acyltransferase (LOA1, ALE1, TGL4, SLC1, TGL5)
4. Transport: PA(16:1(11Z)/16:1(11Z)) [Mitochondrial Outer Membrane] => PA(16:1(11Z)/16:1(11Z)) [Inner Membrane]; transporter: Ups1/Mdm35p heterodimer (UPS1, MDM35)
5. Transport: PA(16:1(11Z)/16:1(11Z)) [Endoplasmic Reticulum] => PA(16:1(11Z)/16:1(11Z)) [Mitochondrial Outer Membrane]; transporter: ERMES COMPLEX (MMM1, MDM12, MDM10, MDM34)
6. Cytidine triphosphate + Hydrogen Ion + PA(16:1(11Z)/16:1(11Z)) => CDP-DG(16:1(11Z)/16:1(11Z)) + Pyrophosphate; catalysed by Phosphatidate cytidylyltransferase (CDS1, TAM41); EC 2.7.7.41
7. CDP-DG(16:1(11Z)/16:1(11Z)) + Glycerol 3-phosphate => Cytidine monophosphate + Hydrogen Ion + PGP(16:1(11Z)/16:1(11Z)); catalysed by CDP-diacylglycerol--glycerol-3-phosphate 3-phosphatidyltransferase (PGS1); EC 2.7.8.5
8. Water + PGP(16:1(11Z)/16:1(11Z)) => PG(16:1(11Z)/16:1(11Z)) + Phosphate; catalysed by Phosphatidylglycerophosphatase GEP4, mitochondrial (GEP4); EC 3.1.3.27
9. PG(16:1(11Z)/16:1(11Z)) + CDP-DG(18:0/20:1(11Z)) => Cytidine monophosphate + Hydrogen Ion + CL(16:1(11Z)/16:1(11Z)/18:0/20:1(11Z)); catalysed by Cardiolipin synthase (CMP-forming) (CRD1); EC 2.7.8.41
10. CL(16:1(11Z)/16:1(11Z)/18:0/20:1(11Z)) => CL(16:1(11Z)/16:1(11Z)/18:0/20:1(11Z)) (the change is not specified)
11. CL(16:1(11Z)/16:1(11Z)/18:0/20:1(11Z)) => 1-MLCL(0:0/16:0/16:0/16:0); catalysed by lipase Cldp1 (CENPK1137D_3078)
12. 1-MLCL(0:0/16:0/16:0/16:0) => 2-MLCL(16:0/16:0/16:0/0:0)
13. 2-MLCL(16:0/16:0/16:0/0:0) => 2-MLCL(16:0/16:0/16:0/0:0) (the change is not specified)
14. 2-MLCL(16:0/16:0/16:0/0:0) => CL(16:1(11Z)/16:1(11Z)/18:0/20:1(11Z)); catalysed by transacylase Taz1p (CENPK1137D_1833)

Proteins
Glycerol-3-phosphate O-acyltransferase 2 (GPT2, P36148); Glycerol-3-phosphate O-acyltransferase 1 (SCT1, P32784); acyl-CoA:lyso-phospholipid acyltransferase (ALE1, Q08548); Probable 1-acyl-sn-glycerol-3-phosphate acyltransferase (SLC1, P33333); Lipase 4 (TGL4, P36165); Lysophosphatidic acid:oleoyl-CoA acyltransferase 1 (LOA1, Q06508); Lipase 5 (TGL5, Q12043); CDP-diacylglycerol--glycerol-3-phosphate 3-phosphatidyltransferase (PGS1, P25578); Phosphatidate cytidylyltransferase, mitochondrial (TAM41, P53230); Phosphatidylglycerophosphatase GEP4, mitochondrial (GEP4, P38812); Protein UPS1, mitochondrial (UPS1, Q05776); Mitochondrial distribution and morphology protein 34 (MDM34, P53083); Phosphatidate cytidylyltransferase (CDS1, P38221); Mitochondrial distribution and morphology protein 35 (MDM35, O60200); Maintenance of mitochondrial morphology protein 1 (MMM1, P41800); Mitochondrial distribution and morphology protein 10 (MDM10, P18409); Mitochondrial distribution and morphology protein 12 (MDM12, Q92328); Cardiolipin synthase (CMP-forming) (CRD1, Q07560); lipase Cldp1 (CENPK1137D_3078, N1P9W4); transacylase Taz1p (CENPK1137D_1833, N1NWI7)

Metabolites
(2E)-Hexadecenoyl-CoA; 1-MLCL(0:0/16:0/16:0/16:0); 1-palmitoylglycerol 3-phosphate; 2-MLCL(16:0/16:0/16:0/0:0); CDP-DG(16:1(11Z)/16:1(11Z)); CDP-DG(18:0/20:1(11Z)); CL(16:1(11Z)/16:1(11Z)/18:0/20:1(11Z)); Coenzyme A; Cytidine monophosphate; Cytidine triphosphate; Glycerol 3-phosphate; Glycerone phosphate; Hydrogen Ion; NADP; NADPH; PA(16:1(11Z)/16:1(11Z)); PG(16:1(11Z)/16:1(11Z)); PGP(16:1(11Z)/16:1(11Z)); Palmityl-CoA; Phosphate; Pyrophosphate; Water

Description
The biosynthesis of cardiolipin (CL) begins in the endoplasmic reticulum. Glycerone phosphate interacts with an NADPH resulting in the release of NADP and glycerol 3-phosphate. Glycerol 3-phosphate reacts with glycerol-3-phosphate O-acyltransferase resulting in the release of 1-acyl-sn-glycerol 3-phosphate (lysophosphatidic acid or LysoPA). The resulting compound reacts with an acyl-CoA via lysophosphatidate acyltransferase, resulting in the release of a phosphatidic acid (PA or 1,2-diacyl-sn-glycerol 3-phosphate). Phosphatidic acid is transported to the mitochondrial outer membrane. Once in, it gets transported into the mitochondrial inner membrane. The phosphatidic acid reacts with cytidine triphosphate through a phosphatidate cytidyltransferase resulting in the release of a CDP-diacylglycerol (CDP-DG). The resulting compound reacts with a glycerol 3-phosphate through a CDP-diacylglycerol-glycerol-3-phosphate 3-phosphatidyltransferase resulting in the release of cytidine monophosphate and phosphatidylglycerophosphate (PGP). PGP reacts with phosphatidylglycerophosphatase GEP4 resulting in the release of phosphatidylglycerol (PG). PG reacts with a CDP-DG through a cardiolipin synthase resulting in the release of CL and cytidine monophosphate. Cardiolipin remodelling begins with the removal of an acyl chain to form 1-monolysocardiolipin (1-MLCL) via the lipase Cld1p. This is followed by the enzyme Taz1p transferring an acyl chain from a phospholipid (e.g. phosphatidylcholine) to reform cardiolipin.

References
PMID 24184646